Pathway: Fatty acid biosynthesis - Sedimentibacter sp. MB35-C1
KEGG pathway sedm00061
Organism: Sedimentibacter sp. MB35-C1 (Prokaryotes > Bacteria > other Bacillota > Sedimentibacter)
The steps and any description are KEGG's general ones. This genome's genes are matched to them by orthology.
Only part of this genome's gene assignments is listed here.
Class: Metabolism > Lipid metabolism

[Fatty acid biosynthesis, elongation (module M00083, complete in this genome)]
1. Acetyl-[acyl-carrier protein] + Malonyl-[acyl-carrier protein] => Acetoacetyl-[acp]. Acetyl-[acyl-carrier protein] + Malonyl-[acyl-carrier protein] <=> Acetoacetyl-[acp] + CO2 + Acyl-carrier protein (R04355, EC 2.3.1.179). Catalysed by 3-oxoacyl-[acyl-carrier-protein] synthase II: fabF (RBQ61_04230).
2. Acetoacetyl-[acp] <=> (3R)-3-Hydroxybutanoyl-[acyl-carrier protein]. (3R)-3-Hydroxybutanoyl-[acyl-carrier protein] + NADP+ <=> Acetoacetyl-[acp] + NADPH + H+ (R04533, EC 1.1.1.100). Catalysed by 3-oxoacyl-[acyl-carrier protein] reductase: fabG (RBQ61_04225), fabG (RBQ61_14740).
3. (3R)-3-Hydroxybutanoyl-[acyl-carrier protein] <=> But-2-enoyl-[acyl-carrier protein]. (3R)-3-Hydroxybutanoyl-[acyl-carrier protein] <=> But-2-enoyl-[acyl-carrier protein] + H2O (R04428, EC 4.2.1.59). Catalysed by 3-hydroxyacyl-[acyl-carrier-protein] dehydratase: fabZ (RBQ61_04235).
4. But-2-enoyl-[acyl-carrier protein] <=> Butyryl-[acp]. Butyryl-[acp] + NAD+ <=> But-2-enoyl-[acyl-carrier protein] + NADH + H+ (R04429, EC 1.3.1.9). Catalysed by enoyl-[acyl-carrier protein] reductase II: fabK (RBQ61_04215).
5. Butyryl-[acp] + Malonyl-[acyl-carrier protein] => 3-Oxohexanoyl-[acp]. Butyryl-[acp] + Malonyl-[acyl-carrier protein] <=> 3-Oxohexanoyl-[acp] + CO2 + Acyl-carrier protein (R04952, EC 2.3.1.179). Catalysed by 3-oxoacyl-[acyl-carrier-protein] synthase II: fabF.
6. 3-Oxohexanoyl-[acp] <=> (3R)-3-Hydroxyhexanoyl-[acyl-carrier protein]. (3R)-3-Hydroxyhexanoyl-[acyl-carrier protein] + NADP+ <=> 3-Oxohexanoyl-[acp] + NADPH + H+ (R04953, EC 1.1.1.100). Catalysed by 3-oxoacyl-[acyl-carrier protein] reductase: fabG.
7. (3R)-3-Hydroxyhexanoyl-[acyl-carrier protein] <=> trans-Hex-2-enoyl-[acp]. (3R)-3-Hydroxyhexanoyl-[acyl-carrier protein] <=> trans-Hex-2-enoyl-[acp] + H2O (R04954, EC 4.2.1.59). Catalysed by 3-hydroxyacyl-[acyl-carrier-protein] dehydratase: fabZ.
8. trans-Hex-2-enoyl-[acp] <=> Hexanoyl-[acp]. Hexanoyl-[acp] + NAD+ <=> trans-Hex-2-enoyl-[acp] + NADH + H+ (R04955, EC 1.3.1.9). Catalysed by enoyl-[acyl-carrier protein] reductase II: fabK.
9. Hexanoyl-[acp] + Malonyl-[acyl-carrier protein] => 3-Oxooctanoyl-[acp]. Hexanoyl-[acp] + Malonyl-[acyl-carrier protein] <=> 3-Oxooctanoyl-[acp] + CO2 + Acyl-carrier protein (R04957, EC 2.3.1.179). Catalysed by 3-oxoacyl-[acyl-carrier-protein] synthase II: fabF.
10. 3-Oxooctanoyl-[acp] <=> (3R)-3-Hydroxyoctanoyl-[acyl-carrier protein]. (3R)-3-Hydroxyoctanoyl-[acyl-carrier protein] + NADP+ <=> 3-Oxooctanoyl-[acp] + NADPH + H+ (R04536, EC 1.1.1.100). Catalysed by 3-oxoacyl-[acyl-carrier protein] reductase: fabG.
11. (3R)-3-Hydroxyoctanoyl-[acyl-carrier protein] <=> trans-Oct-2-enoyl-[acp]. (3R)-3-Hydroxyoctanoyl-[acyl-carrier protein] <=> trans-Oct-2-enoyl-[acp] + H2O (R04537, EC 4.2.1.59). Catalysed by 3-hydroxyacyl-[acyl-carrier-protein] dehydratase: fabZ.
12. trans-Oct-2-enoyl-[acp] <=> Octanoyl-[acp]. Octanoyl-[acp] + NAD+ <=> trans-Oct-2-enoyl-[acp] + NADH + H+ (R04958, EC 1.3.1.9). Catalysed by enoyl-[acyl-carrier protein] reductase II: fabK.
13. Octanoyl-[acp] + Malonyl-[acyl-carrier protein] => 3-Oxodecanoyl-[acp]. Octanoyl-[acp] + Malonyl-[acyl-carrier protein] <=> 3-Oxodecanoyl-[acp] + CO2 + Acyl-carrier protein (R04960, EC 2.3.1.179). Catalysed by 3-oxoacyl-[acyl-carrier-protein] synthase II: fabF.
14. 3-Oxodecanoyl-[acp] <=> (3R)-3-Hydroxydecanoyl-[acyl-carrier protein]. (3R)-3-Hydroxydecanoyl-[acyl-carrier protein] + NADP+ <=> 3-Oxodecanoyl-[acp] + NADPH (R04534, EC 1.1.1.100). Catalysed by 3-oxoacyl-[acyl-carrier protein] reductase: fabG.
15. (3R)-3-Hydroxydecanoyl-[acyl-carrier protein] <=> trans-Dec-2-enoyl-[acp]. (3R)-3-Hydroxydecanoyl-[acyl-carrier protein] <=> trans-Dec-2-enoyl-[acp] + H2O (R04535, EC 4.2.1.59). Catalysed by 3-hydroxyacyl-[acyl-carrier-protein] dehydratase: fabZ.
16. trans-Dec-2-enoyl-[acp] <=> Decanoyl-[acp]. Decanoyl-[acp] + NAD+ <=> trans-Dec-2-enoyl-[acp] + NADH + H+ (R04961, EC 1.3.1.9). Catalysed by enoyl-[acyl-carrier protein] reductase II: fabK.
17. Decanoyl-[acp] + Malonyl-[acyl-carrier protein] => 3-Oxododecanoyl-[acp]. Decanoyl-[acp] + Malonyl-[acyl-carrier protein] <=> 3-Oxododecanoyl-[acp] + CO2 + Acyl-carrier protein (R04963, EC 2.3.1.179). Catalysed by 3-oxoacyl-[acyl-carrier-protein] synthase II: fabF.
18. 3-Oxododecanoyl-[acp] <=> (3R)-3-Hydroxydodecanoyl-[acyl-carrier protein]. (3R)-3-Hydroxydodecanoyl-[acyl-carrier protein] + NADP+ <=> 3-Oxododecanoyl-[acp] + NADPH + H+ (R04964, EC 1.1.1.100). Catalysed by 3-oxoacyl-[acyl-carrier protein] reductase: fabG.
19. (3R)-3-Hydroxydodecanoyl-[acyl-carrier protein] <=> trans-Dodec-2-enoyl-[acp]. (3R)-3-Hydroxydodecanoyl-[acyl-carrier protein] <=> trans-Dodec-2-enoyl-[acp] + H2O (R04965, EC 4.2.1.59). Catalysed by 3-hydroxyacyl-[acyl-carrier-protein] dehydratase: fabZ.
20. trans-Dodec-2-enoyl-[acp] <=> Dodecanoyl-[acyl-carrier protein]. Dodecanoyl-[acyl-carrier protein] + NAD+ <=> trans-Dodec-2-enoyl-[acp] + NADH + H+ (R04724, EC 1.3.1.9). Catalysed by enoyl-[acyl-carrier protein] reductase II: fabK.
21. Dodecanoyl-[acyl-carrier protein] + Malonyl-[acyl-carrier protein] => 3-Oxotetradecanoyl-[acp]. Dodecanoyl-[acyl-carrier protein] + Malonyl-[acyl-carrier protein] <=> 3-Oxotetradecanoyl-[acp] + CO2 + Acyl-carrier protein (R04726, EC 2.3.1.179). Catalysed by 3-oxoacyl-[acyl-carrier-protein] synthase II: fabF.
22. 3-Oxotetradecanoyl-[acp] <=> (3R)-3-Hydroxytetradecanoyl-[acyl-carrier protein]. (3R)-3-Hydroxytetradecanoyl-[acyl-carrier protein] + NADP+ <=> 3-Oxotetradecanoyl-[acp] + NADPH + H+ (R04566, EC 1.1.1.100). Catalysed by 3-oxoacyl-[acyl-carrier protein] reductase: fabG.
23. (3R)-3-Hydroxytetradecanoyl-[acyl-carrier protein] <=> trans-Tetradec-2-enoyl-[acp]. (3R)-3-Hydroxytetradecanoyl-[acyl-carrier protein] <=> trans-Tetradec-2-enoyl-[acp] + H2O (R04568, EC 4.2.1.59). Catalysed by 3-hydroxyacyl-[acyl-carrier-protein] dehydratase: fabZ.
24. trans-Tetradec-2-enoyl-[acp] <=> Tetradecanoyl-[acp]. Tetradecanoyl-[acp] + NAD+ <=> trans-Tetradec-2-enoyl-[acp] + NADH + H+ (R04966, EC 1.3.1.9). Catalysed by enoyl-[acyl-carrier protein] reductase II: fabK.
25. Tetradecanoyl-[acp] + Malonyl-[acyl-carrier protein] => 3-Oxohexadecanoyl-[acp]. Tetradecanoyl-[acp] + Malonyl-[acyl-carrier protein] <=> 3-Oxohexadecanoyl-[acp] + CO2 + Acyl-carrier protein (R04968, EC 2.3.1.179). Catalysed by 3-oxoacyl-[acyl-carrier-protein] synthase II: fabF.
26. 3-Oxohexadecanoyl-[acp] <=> (3R)-3-Hydroxypalmitoyl-[acyl-carrier protein]. (3R)-3-Hydroxypalmitoyl-[acyl-carrier protein] + NADP+ <=> 3-Oxohexadecanoyl-[acp] + NADPH + H+ (R04543, EC 1.1.1.100). Catalysed by 3-oxoacyl-[acyl-carrier protein] reductase: fabG.
27. (3R)-3-Hydroxypalmitoyl-[acyl-carrier protein] <=> trans-Hexadec-2-enoyl-[acp]. (3R)-3-Hydroxypalmitoyl-[acyl-carrier protein] <=> trans-Hexadec-2-enoyl-[acp] + H2O (R04544, EC 4.2.1.59). Catalysed by 3-hydroxyacyl-[acyl-carrier-protein] dehydratase: fabZ.
28. trans-Hexadec-2-enoyl-[acp] <=> Hexadecanoyl-[acp]. Hexadecanoyl-[acp] + NAD+ <=> trans-Hexadec-2-enoyl-[acp] + NADH + H+ (R04969, EC 1.3.1.9). Catalysed by enoyl-[acyl-carrier protein] reductase II: fabK.

[Further reactions]
* Malonyl-CoA => Malonyl-[acyl-carrier protein]. Malonyl-CoA + Acyl-carrier protein <=> CoA + Malonyl-[acyl-carrier protein] (R01626, EC 2.3.1.39). Catalysed by [acyl-carrier-protein] S-malonyltransferase: fabD (RBQ61_04220).
* Acyl-[acyl-carrier protein] + Malonyl-[acyl-carrier protein] => 3-Oxoacyl-[acyl-carrier protein]. Acyl-[acyl-carrier protein] + Malonyl-[acyl-carrier protein] <=> 3-Oxoacyl-[acyl-carrier protein] + CO2 + Acyl-carrier protein (R02768, EC 2.3.1.179). Catalysed by 3-oxoacyl-[acyl-carrier-protein] synthase II: fabF.
* 3-Oxoacyl-[acyl-carrier protein] <=> (3R)-3-Hydroxyacyl-[acyl-carrier protein]. (3R)-3-Hydroxyacyl-[acyl-carrier protein] + NADP+ <=> 3-Oxoacyl-[acyl-carrier protein] + NADPH + H+ (R02767, EC 1.1.1.100). Catalysed by 3-oxoacyl-[acyl-carrier protein] reductase: fabG.
* (3R)-3-Hydroxyacyl-[acyl-carrier protein] <=> trans-2,3-Dehydroacyl-[acyl-carrier protein]. (3R)-3-Hydroxyacyl-[acyl-carrier protein] <=> trans-2,3-Dehydroacyl-[acyl-carrier protein] + H2O (R10208, EC 4.2.1.59). Catalysed by 3-hydroxyacyl-[acyl-carrier-protein] dehydratase: fabZ.
* trans-2,3-Dehydroacyl-[acyl-carrier protein] <=> Acyl-[acyl-carrier protein]. Acyl-[acyl-carrier protein] + NAD+ <=> trans-2,3-Dehydroacyl-[acyl-carrier protein] + NADH + H+ (R01403, EC 1.3.1.9). Catalysed by enoyl-[acyl-carrier protein] reductase II: fabK.
* Hexadecanoyl-[acp] + Malonyl-[acyl-carrier protein] => 3-Oxostearoyl-[acp]. Hexadecanoyl-[acp] + Malonyl-[acyl-carrier protein] <=> 3-Oxostearoyl-[acp] + Acyl-carrier protein + CO2 (R07762, EC 2.3.1.179). Catalysed by 3-oxoacyl-[acyl-carrier-protein] synthase II: fabF.
* 3-Oxostearoyl-[acp] <=> (3R)-3-Hydroxyoctadecanoyl-[acyl-carrier protein]. 3-Oxostearoyl-[acp] + NADPH + H+ <=> (3R)-3-Hydroxyoctadecanoyl-[acyl-carrier protein] + NADP+ (R07763, EC 1.1.1.100). Catalysed by 3-oxoacyl-[acyl-carrier protein] reductase: fabG.
* (3R)-3-Hydroxyoctadecanoyl-[acyl-carrier protein] <=> (2E)-Octadecenoyl-[acp]. (3R)-3-Hydroxyoctadecanoyl-[acyl-carrier protein] <=> (2E)-Octadecenoyl-[acp] + H2O (R07764, EC 2.3.1.-, 4.2.1.-). Catalysed by 3-hydroxyacyl-[acyl-carrier-protein] dehydratase: fabZ.
* (2E)-Octadecenoyl-[acp] <=> Octadecanoyl-[acyl-carrier protein]. (2E)-Octadecenoyl-[acp] + NADH + H+ <=> Octadecanoyl-[acyl-carrier protein] + NAD+ (R07765, EC 1.3.1.9). Catalysed by enoyl-[acyl-carrier protein] reductase II: fabK.

[Modules complete in this genome]
* Fatty acid biosynthesis, elongation (M00083)
